KBase model GCF_000828975.1: Terpenoid backbone biosynthesis
Organism: Burkholderiales bacterium GJ-E10
12 reactions and 9 genes.
The model file names no subsystems; reactions are grouped by the subsystem or pathway that their identifiers have in BiGG, VMH, KEGG or MetaCyc, so a group may be only a fragment of its pathway.

reaction | equation | compartment | EC | gene rule | PMID
dimethyallyl diphosphate:NADP+ oxidoreductase | NADPH + H+ + 1-Hydroxy-2-methyl-2-butenyl 4-diphosphate => H2O + NADP + DMAPP | cytosol | 1.17.1.2 | E1O_RS09160 and E1O_RS02675 | -
Dimethylallyl-diphosphate:isopentenyl-diphosphate | Isopentenyldiphosphate + DMAPP => PPi + H+ + Geranyldiphosphate | cytosol | 2.5.1.1 | E1O_RS15380 and E1O_RS02410 | -
Geranyl-diphosphate:isopentenyl-diphosphate geranyltrans-transferase | Isopentenyldiphosphate + Geranyldiphosphate => PPi + H+ + Farnesyldiphosphate | cytosol | 2.5.1.10 | E1O_RS15380 and E1O_RS02410 | -
trans,trans-Farnesyl-diphosphate:isopentenyl-diphosphate farnesyltranstransferase | Isopentenyldiphosphate + Farnesyldiphosphate => PPi + H+ + Geranylgeranyl diphosphate | cytosol | 2.5.1.29 | E1O_RS15380 | -
Undecaprenyl diphosphate synthase | 8 Isopentenyldiphosphate + Farnesyldiphosphate <=> 8 PPi + 8 H+ + Bactoprenyl diphosphate | cytosol | 2.5.1.31 | E1O_RS07790 | -
1-Deoxy-D-xylulose-5-phosphate isomeroreductase | NADP + 2-C-methyl-D-erythritol4-phosphate <=> NADPH + H+ + 1-deoxy-D-xylulose5-phosphate | cytosol | 1.1.1.267 | E1O_RS07780 | -
1-hydroxy-2-methyl-2-(E)-butenyl 4-diphosphate reductase (dmpp) | NADH + H+ + 1-Hydroxy-2-methyl-2-butenyl 4-diphosphate => H2O + NAD + DMAPP | cytosol | 1.17.1.2 | E1O_RS09160 and E1O_RS02675 | -
isopentenyl-diphosphate:NAD+ oxidoreductase | NADH + H+ + 1-Hydroxy-2-methyl-2-butenyl 4-diphosphate => H2O + NAD + Isopentenyldiphosphate | cytosol | 1.17.1.2 | E1O_RS09160 and E1O_RS02675 | -
CTP: 2-C-Methyl-D-erythritol 4-phosphate cytidylyltransferase | CTP + 2-C-methyl-D-erythritol4-phosphate <=> PPi + 4--cytidine5-diphospho-2-C-methyl-D-erythritol | cytosol | 2.7.7.60 | E1O_RS10930 | -
ATP:4-(Cytidine 5'-diphospho)-2-C-methyl-D-erythritol 2-phosphotransferase | ATP + 4--cytidine5-diphospho-2-C-methyl-D-erythritol <=> ADP + H+ + 2-phospho-4--cytidine5-diphospho-2-C-methyl-D-erythritol | cytosol | 2.7.1.148 | E1O_RS14525 | -
2-Phospho-4-(cytidine 5'-diphospho)-2-C-methyl-D-erythritol CMP-lyase (cyclizing) | 2-phospho-4--cytidine5-diphospho-2-C-methyl-D-erythritol <=> CMP + 2-C-methyl-D-erythritol2-4-cyclodiphosphate | cytosol | 4.6.1.12 | E1O_RS10925 | -
isopentenyl-diphosphate:NAD(P)+ oxidoreductase | NADPH + H+ + 1-Hydroxy-2-methyl-2-butenyl 4-diphosphate => H2O + NADP + Isopentenyldiphosphate | cytosol | 1.17.1.2 | E1O_RS09160 and E1O_RS02675 | -